Nucleotide Salvage Pathway in Escherichia coli str. K-12 substr. MG1655
Subsystem of model_WT_Acetone_iML1515 (anicetdji/metabolic-modelling), a genome-scale metabolic model of Escherichia coli str. K-12 substr. MG1655. It holds 150 reactions and 101 genes.
The model file names no subsystems; reactions are grouped by the subsystem or pathway that their identifiers have in BiGG, VMH, KEGG or MetaCyc, so a group may be only a fragment of its pathway.

1. 2',3'-cyclic-nucleotide phosphodiesterase (UMP) (periplasm) (23PDE2pp), EC 3.1.4.16
   2',3'-Cyclic UMP + H2O → 3 UMP + H+  (periplasm)
   Genes: cpdB

2. 3'-nucleotidase (UMP) (periplasm) (3NTD2pp), EC 3.1.3.6
   3 UMP + H2O → Phosphate + Uridine  (periplasm)
   Genes: cpdB or phoA

3. 2',3'-cyclic-nucleotide phosphodiesterase (CMP) (periplasm) (23PDE4pp), EC 3.1.4.16
   2',3'-Cyclic CMP + H2O → 3 CMP + H+  (periplasm)
   Genes: cpdB

4. 3'-nucleotidase (CMP) (periplasm) (3NTD4pp), EC 3.1.3.6
   3 CMP + H2O → Cytidine + Phosphate  (periplasm)
   Genes: cpdB or phoA or phoA

5. 2',3'-cyclic-nucleotide phosphodiesterase (AMP) (periplasm) (23PDE7pp), EC 3.1.4.16
   2',3'-Cyclic AMP + H2O → 3 AMP + H+  (periplasm)
   Genes: cpdB

6. 3'-nucleotidase (AMP) (periplasm) (3NTD7pp), EC 3.1.3.6
   3 AMP + H2O → Adenosine + Phosphate  (periplasm)
   Genes: cpdB or phoA

7. 2',3'-cyclic-nucleotide phosphodiesterase (GMP) (periplasm) (23PDE9pp), EC 3.1.4.16
   2',3'-Cyclic GMP + H2O → Guanosine 3 phosphate + H+  (periplasm)
   Genes: cpdB

8. 3'-nucleotidase (GMP) (periplasm) (3NTD9pp), EC 3.1.3.6
   Guanosine 3 phosphate + H2O → Guanosine + Phosphate  (periplasm)
   Genes: cpdB or phoA

9. Adenylate kinase (ADK1), EC 2.7.4.3
   AMP + ATP ⇌ 2 ADP  (cytosol)
   Genes: adk

10. Adentylate kinase (GTP) (ADK3), EC 2.7.4.10, 2.7.4.4
   AMP + GTP ⇌ ADP + GDP  (cytosol)
   Genes: adk

11. Adenylate cyclase (ADNCYC), EC 4.6.1.1
   ATP → CAMP + Diphosphate  (cytosol)
   Genes: cyaA

12. 3',5'-cyclic-nucleotide phosphodiesterase (PDE1), EC 3.1.4.17, 3.1.4.53
   CAMP + H2O → AMP + H+  (cytosol)
   Genes: dosP or cpdA

13. ADPribose diphosphatase (ADPRDP), EC 3.6.1.13
   ADPribose + H2O → AMP + 2 H+ + Alpha-D-Ribose 5-phosphate  (cytosol)
   Genes: nudE or nudF

14. AMP nucleosidase (AMPN), EC 3.2.2.4
   AMP + H2O → Adenine + Alpha-D-Ribose 5-phosphate  (cytosol)
   Genes: ppnN or amn

15. Adenine deaminase (ADD), EC 3.5.4.2
   Adenine + H2O + H+ → Hypoxanthine + Ammonium  (cytosol)
   Genes: adeD

16. Hypoxanthine dehydrogenase (HXAND), EC 1.17.1.4
   H2O + Hypoxanthine + Nicotinamide adenine dinucleotide → H+ + Nicotinamide adenine dinucleotide - reduced + Xanthine  (cytosol)
   Genes: xdhA and xdhB and xdhC

17. Purine-nucleoside phosphorylase (Xanthosine) (PUNP7), EC 2.4.2.-, 2.4.2.1
   Phosphate + Xanthosine ⇌ Alpha-D-Ribose 1-phosphate + Xanthine  (cytosol)
   Genes: xapA or ppnP

18. Purine-nucleoside phosphorylase (Adenosine) (PUNP1), EC 2.4.2.1
   Adenosine + Phosphate ⇌ Adenine + Alpha-D-Ribose 1-phosphate  (cytosol)
   Genes: deoD or ppnP

19. Adenine phosphoribosyltransferase (ADPT), EC 2.4.2.7, 2.4.2.8
   Adenine + 5-Phospho-alpha-D-ribose 1-diphosphate → AMP + Diphosphate  (cytosol)
   Genes: apt

20. Purine-nucleoside phosphorylase (Deoxyadenosine) (PUNP2), EC 2.4.2.1
   Deoxyadenosine + Phosphate ⇌ 2-Deoxy-D-ribose 1-phosphate + Adenine  (cytosol)
   Genes: deoD

21. Deoxyuridine phosphorylase (DURIPP), EC 2.4.2.1, 2.4.2.2, 2.4.2.3
   Deoxyuridine + Phosphate ⇌ 2-Deoxy-D-ribose 1-phosphate + Uracil  (cytosol)
   Genes: deoA or deoD

22. Purine-nucleoside phosphorylase (Deoxyguanosine) (PUNP4), EC 2.4.2.1, 2.4.2.4
   Deoxyguanosine + Phosphate ⇌ 2-Deoxy-D-ribose 1-phosphate + Guanine  (cytosol)
   Genes: xapA or deoD

23. Purine-nucleoside phosphorylase (Deoxyinosine) (PUNP6), EC 2.4.2.1, 2.4.2.4
   Deoxyinosine + Phosphate ⇌ 2-Deoxy-D-ribose 1-phosphate + Hypoxanthine  (cytosol)
   Genes: deoD or xapA

24. Thymidine phosphorylase (TMDPP), EC 2.4.2.2, 2.4.2.4
   Phosphate + Thymidine ⇌ 2-Deoxy-D-ribose 1-phosphate + Thymine  (cytosol)
   Genes: deoA

25. Hypoxanthine phosphoribosyltransferase (Hypoxanthine) (HXPRT), EC 2.4.2.8
   Hypoxanthine + 5-Phospho-alpha-D-ribose 1-diphosphate → IMP + Diphosphate  (cytosol)
   Genes: gpt or hpt

26. 5'-nucleotidase (IMP) (NTD11), EC 3.1.3.5, 3.1.3.99
   H2O + IMP → Inosine + Phosphate  (cytosol)
   Genes: umpG or yrfG

27. Inosine hydrolase (INSH), EC 3.2.2.1, 3.2.2.2, 3.2.2.8
   H2O + Inosine → Hypoxanthine + D-Ribose  (cytosol)
   Genes: rihC

28. Purine-nucleoside phosphorylase (Inosine) (PUNP5), EC 2.4.2.1, 2.4.2.15
   Inosine + Phosphate ⇌ Hypoxanthine + Alpha-D-Ribose 1-phosphate  (cytosol)
   Genes: deoD or ppnP or xapA

29. Purine-nucleoside phosphorylase (Guanosine) (PUNP3), EC 2.4.2.1, 2.4.2.15
   Guanosine + Phosphate ⇌ Guanine + Alpha-D-Ribose 1-phosphate  (cytosol)
   Genes: deoD or ppnP or xapA

30. Guanine deaminase (GUAD), EC 3.5.4.3
   Guanine + H2O + H+ → Ammonium + Xanthine  (cytosol)
   Genes: guaD

31. Xanthine dehydrogenase (XAND), EC 1.17.1.4
   H2O + Nicotinamide adenine dinucleotide + Xanthine → H+ + Nicotinamide adenine dinucleotide - reduced + Urate  (cytosol)
   Genes: xdhA and xdhB and xdhC

32. Xanthine phosphoribosyltransferase (XPPT), EC 2.4.2.22, 2.4.2.8
   5-Phospho-alpha-D-ribose 1-diphosphate + Xanthine → Diphosphate + Xanthosine 5'-phosphate  (cytosol)
   Genes: gpt

33. 5'-nucleotidase (XMP) (NTD10), EC 3.1.3.5
   H2O + Xanthosine 5'-phosphate → Phosphate + Xanthosine  (cytosol)
   Genes: umpG

34. Xanthosine hydrolase (XTSNH), EC 3.2.2.1
   H2O + Xanthosine → D-Ribose + Xanthine  (cytosol)
   Genes: rihC

35. Guanine phosphoribosyltransferase (GUAPRT), EC 2.4.2.22, 2.4.2.7, 2.4.2.8
   Guanine + 5-Phospho-alpha-D-ribose 1-diphosphate → GMP + Diphosphate  (cytosol)
   Genes: hpt or gpt

36. Guanylate kinase (GMP:ATP) (GK1), EC 2.7.4.8
   ATP + GMP ⇌ ADP + GDP  (cytosol)
   Genes: gmk

37. 5'-nucleotidase (GMP) (NTD9), EC 3.1.3.5
   GMP + H2O → Guanosine + Phosphate  (cytosol)
   Genes: umpG or yrfG or yfdR or umpH

38. Guanosine kinase (GSNK), EC 2.7.1.73
   ATP + Guanosine → ADP + GMP + H+  (cytosol)
   Genes: gsk

39. Pyrimidine-nucleoside phosphorylase (uracil) (PYNP2r), EC 2.4.2.2, 2.4.2.3
   Phosphate + Uridine ⇌ Alpha-D-Ribose 1-phosphate + Uracil  (cytosol)
   Genes: udp

40. Dihydrouracil dehydrogenase (NAD) (DURADx), EC 1.3.1.1
   5,6-dihydrouracil + Nicotinamide adenine dinucleotide ⇌ H+ + Nicotinamide adenine dinucleotide - reduced + Uracil  (cytosol)
   Genes: preA and preT

41. Pyrimidine oxygenase (PYROX)
   H+ + Nicotinamide adenine dinucleotide - reduced + O2 + Uracil → Nicotinamide adenine dinucleotide + Ureidoacrylate peracid  (cytosol)
   Genes: rutF and rutA

42. Peroxyureidoacrylate hydrolase (URACPAH), EC 3.5.1.110
   H2O + Ureidoacrylate peracid → Carbamate + H+ + Peroxyaminoacrylate  (cytosol)
   Genes: rutB

43. Carbamate deaminase (CBMD), EC 3.5.1.110, 4.2.1.104
   Carbamate + 2 H+ → CO2 + Ammonium  (cytosol)
   Genes: none (spontaneous)

44. Peroxyaminoacrylate reductase (POAACR)
   Nicotinamide adenine dinucleotide - reduced + Peroxyaminoacrylate → 3-Aminoacrylate + H2O + Nicotinamide adenine dinucleotide  (cytosol)
   Genes: rutC

45. 3-aminoacrylate hydrolase (3AMACHYD), EC 3.5.1.-
   3-Aminoacrylate + H2O + H+ → Malonate semialdehyde + Ammonium  (cytosol)
   Genes: rutD

46. Malonic semialdehyde reductase (MSAR), EC 1.1.1.-, 1.1.1.298
   H+ + Malonate semialdehyde + Nicotinamide adenine dinucleotide phosphate - reduced → 3-Hydroxypropanoate + Nicotinamide adenine dinucleotide phosphate  (cytosol)
   Genes: rutE or ydfG

47. Uracil phosphoribosyltransferase (UPPRT), EC 2.4.2.9
   5-Phospho-alpha-D-ribose 1-diphosphate + Uracil → Diphosphate + UMP  (cytosol)
   Genes: upp

48. 5'-nucleotidase (UMP) (NTD2), EC 3.1.3.5
   H2O + UMP → Phosphate + Uridine  (cytosol)
   Genes: umpG or yjjG or umpH

49. Uridine kinase  ATPUridine (URIK1), EC 2.7.1.213, 2.7.1.48
   ATP + Uridine → ADP + H+ + UMP  (cytosol)
   Genes: udk

50. UMP kinase (UMPK), EC 2.7.4.14, 2.7.4.22, 2.7.4.4
   ATP + UMP ⇌ ADP + UDP  (cytosol)
   Genes: cmk or pyrH

51. Uridine kinase (GTP:Uridine) (URIK2), EC 2.7.1.48
   GTP + Uridine → GDP + H+ + UMP  (cytosol)
   Genes: udk

52. Insosine kinase (INSK), EC 2.7.1.73
   ATP + Inosine → ADP + H+ + IMP  (cytosol)
   Genes: gsk

53. Ap4A synthetase (AP4AS), EC 2.7.7
   2 ATP + H+ → P1,P4-Bis(5'-adenosyl) tetraphosphate + Diphosphate  (cytosol)
   Genes: lysU

54. Ap4A hydrolase (AP4AH), EC 3.6.1.41
   P1,P4-Bis(5'-adenosyl) tetraphosphate + H2O → 2 ADP + 2 H+  (cytosol)
   Genes: apaH

55. Ap5A hydrolase (AP5AH), EC 3.6.1.61
   P1,P5-Bis(5'-adenosyl) pentaphosphate + H2O → ADP + ATP + 2 H+  (cytosol)
   Genes: apaH

56. ATP amine hydrolysis (spontaneous) (ATPHs), EC 3.5.4.17, 3.5.4.18
   ATP + H2O + H+ → ITP + Ammonium  (cytosol)
   Genes: none (spontaneous)

57. Adentylate kinase (ITP) (ADK4)
   AMP + ITP ⇌ ADP + IDP  (cytosol)
   Genes: adk

58. Nucleoside-triphosphatase (ITP) (NTP10), EC 3.6.1, 3.6.1.5
   H2O + ITP → H+ + IDP + Phosphate  (cytosol)
   Genes: rsgA or yjjX

59. Nucleoside triphosphate pyrophosphorylase (itp) (NTPP9), EC 3.6.1.-, 3.6.1.8, 3.6.1.9
   H2O + ITP → H+ + IMP + Diphosphate  (cytosol)
   Genes: rdgB

60. CMP nucleosidase (CMPN), EC 3.2.2.10
   CMP + H2O → Cytosine + Alpha-D-Ribose 5-phosphate  (cytosol)
   Genes: ppnN

61. Cytosine deaminase (CSND), EC 3.5.4.1
   Cytosine + H2O + H+ → Ammonium + Uracil  (cytosol)
   Genes: codA

62. Cytidylate kinase (CMP) (CYTK1), EC 2.7.4.14, 2.7.4.25
   ATP + CMP ⇌ ADP + CDP  (cytosol)
   Genes: cmk

63. CDP phosphohydrolase (CDPPH), EC 3.6.1.5, 3.6.1.6
   CDP + H2O → CMP + H+ + Phosphate  (cytosol)
   Genes: yibQ

64. Nucleoside-diphosphate kinase (ATP:CDP) (NDPK3), EC 2.7.4.6
   ATP + CDP ⇌ ADP + CTP  (cytosol)
   Genes: ndk or adk

65. Nucleoside-triphosphatase (CTP) (NTP5), EC 3.6.1.15, 3.6.1.5
   CTP + H2O → CDP + H+ + Phosphate  (cytosol)
   Genes: rsgA

66. Pyruvate kinase(4) (PYK4), EC 2.7.1.40
   CDP + H+ + Phosphoenolpyruvate → CTP + Pyruvate  (cytosol)
   Genes: pykA

67. Nucleoside triphosphate pyrophosphorylase (ctp) (NTPP4), EC 3.6.1.65, 3.6.1.8, 3.6.1.9
   CTP + H2O → CMP + H+ + Diphosphate  (cytosol)
   Genes: nudG or mazG

68. Ribonucleoside-triphosphate reductase (CTP) (flavodoxin) (RNTR3c2)
   CTP + 2 Flavodoxin reduced + 2 H+ → DCTP + 2 Flavodoxin semi oxidized + H2O  (cytosol)
   Genes: (fpr and fldA and nrdD and nrdG) or (fpr and fldB and nrdD and nrdG) or (fldB and nrdD) or (fldA and nrdD)

69. DCTP deaminase (DCTPD), EC 3.5.4.13
   DCTP + H2O + H+ → DUTP + Ammonium  (cytosol)
   Genes: dcd

70. DUTP diphosphatase (DUTPDP), EC 3.6.1.-, 3.6.1.23, 3.6.1.9
   DUTP + H2O → DUMP + H+ + Diphosphate  (cytosol)
   Genes: dut or nudI

71. 5'-nucleotidase (dUMP) (NTD1), EC 3.1.3.5, 3.1.3.89
   DUMP + H2O → Deoxyuridine + Phosphate  (cytosol)
   Genes: umpG or yjjG or yfbR or yfdR

72. Deoxyuridine kinase (ATP:Deoxyuridine) (DURIK1), EC 2.7.1.145, 2.7.1.21
   ATP + Deoxyuridine → ADP + DUMP + H+  (cytosol)
   Genes: tdk

73. Thymidylate synthase (TMDS), EC 2.1.1.45
   DUMP + 5,10-Methylenetetrahydrofolate → 7,8-Dihydrofolate + DTMP  (cytosol)
   Genes: thyA

74. DTMP kinase (DTMPK), EC 2.7.4.12, 2.7.4.13, 2.7.4.9
   ATP + DTMP ⇌ ADP + DTDP  (cytosol)
   Genes: tmk

75. Nucleoside-diphosphate kinase (ATP:dTDP) (NDPK4), EC 2.7.4.6
   ATP + DTDP ⇌ ADP + DTTP  (cytosol)
   Genes: adk or ndk

76. Nucleoside triphosphate pyrophosphorylase (dttp) (NTPP7), EC 3.6.1.19, 3.6.1.9
   DTTP + H2O → DTMP + H+ + Diphosphate  (cytosol)
   Genes: mazG or nudI or yhdE

77. 5'-nucleotidase (dTMP) (NTD5), EC 3.1.3.35, 3.1.3.5, 3.1.3.89
   DTMP + H2O → Phosphate + Thymidine  (cytosol)
   Genes: umpG or yjjG or yfbR or yfdR

78. Thymidine kinase (ATP:thymidine) (TMDK1), EC 2.7.1.145, 2.7.1.21
   ATP + Thymidine → ADP + DTMP + H+  (cytosol)
   Genes: tdk

79. RE2954 (PYK6)
   DTDP + H+ + Phosphoenolpyruvate → DTTP + Pyruvate  (cytosol)
   Genes: pykA

80. Nucleoside-diphosphate kinase (ATP:dUDP) (NDPK6), EC 2.7.4.6
   ATP + DUDP ⇌ ADP + DUTP  (cytosol)
   Genes: adk or ndk

81. Nucleoside-diphosphate kinase (ATP:dCDP) (NDPK7), EC 2.7.4.6
   ATP + DCDP ⇌ ADP + DCTP  (cytosol)
   Genes: adk or ndk

82. Nucleoside triphosphate pyrophosphorylase (dctp) (NTPP3), EC 3.6.1.12, 3.6.1.65, 3.6.1.9
   DCTP + H2O → DCMP + H+ + Diphosphate  (cytosol)
   Genes: nudI or mazG or nudG

83. Cytidylate kinase (dCMP) (CYTK2), EC 2.7.4.13, 2.7.4.14, 2.7.4.25
   ATP + DCMP ⇌ ADP + DCDP  (cytosol)
   Genes: cmk

84. 5'-nucleotidase (dCMP) (NTD3), EC 3.1.3.5, 3.1.3.89
   DCMP + H2O → Deoxycytidine + Phosphate  (cytosol)
   Genes: umpG or yfbR or yfdR

85. Deoxycytidine deaminase (DCYTD), EC 3.5.4.5
   Deoxycytidine + H2O + H+ → Deoxyuridine + Ammonium  (cytosol)
   Genes: cdd

86. Ribonucleoside-diphosphate reductase (CDP) (RNDR3), EC 1.17.4.1
   CDP + Reduced thioredoxin → DCDP + H2O + Oxidized thioredoxin  (cytosol)
   Genes: (trxA and (nrdA and nrdB)) or (trxC and (nrdA and nrdB))

87. Ribonucleoside-diphosphate reductase (CDP) (glutaredoxin) (RNDR3b)
   CDP + Glutaredoxin (reduced) → DCDP + Glutaredoxin (oxidized) + H2O  (cytosol)
   Genes: (grxA and (nrdE and nrdF)) or ((nrdE and nrdF) and grxC) or ((nrdE and nrdF) and grxB) or ((nrdE and nrdF) and grxD)

88. Diguanylate cyclase (DGUNC)
   2 GTP → Cyclic diguanosine monophosphate + 2 Diphosphate  (cytosol)
   Genes: dgcM or dgcP or dgcZ or dgcT or dosC

89. Gp4G hydrolase (GP4GH)
   P1,P4-Bis(5'-guanosyl) tetraphosphate + H2O → 2 GDP + 2 H+  (cytosol)
   Genes: apaH

90. GTP amine hydrolysis (spontaneous) (GTPHs)
   GTP + H2O + H+ → Ammonium + XTP  (cytosol)
   Genes: none (spontaneous)

91. Nucleoside-triphosphatase (XTP) (NTP12), EC 3.6.1
   H2O + XTP → H+ + Phosphate + XDP  (cytosol)
   Genes: yjjX

92. Nucleoside triphosphate pyrophosphorylase (xtp) (NTPP11), EC 3.6.1.-, 3.6.1.66
   H2O + XTP → H+ + Diphosphate + Xanthosine 5'-phosphate  (cytosol)
   Genes: rdgB

93. Guanylate cyclase (GUACYC), EC 4.6.1.1, 4.6.1.2
   GTP → 3',5'-Cyclic GMP + Diphosphate  (cytosol)

94. 3',5'-cyclic-nucleotide phosphodiesterase (PDE4), EC 3.1.4.17, 3.1.4.35
   3',5'-Cyclic GMP + H2O → GMP + H+  (cytosol)
   Genes: dosP

95. Linear diguanylate phosphodiesterase (LDGUNPD)
   5-Phosphoguanylyl(3->5)guanosine + H2O → 2 GMP + H+  (cytosol)
   Genes: pdeR

96. Nucleoside diphosphatase  GDP (NDP3), EC 3.6.1.42, 3.6.1.5, 3.6.1.6
   GDP + H2O → GMP + H+ + Phosphate  (cytosol)
   Genes: nudJ or yibQ

97. Nucleoside diphosphatase  UDP (NDP7), EC 3.1.3.2, 3.6.1.5, 3.6.1.6
   H2O + UDP → H+ + Phosphate + UMP  (cytosol)
   Genes: yibQ

98. Nucleoside-diphosphate kinase (ATP:GDP) (NDPK1), EC 2.7.4.6
   ATP + GDP ⇌ ADP + GTP  (cytosol)
   Genes: adk or ndk

99. Nucleoside-diphosphate kinase (ATP:UDP) (NDPK2), EC 2.7.4.6
   ATP + UDP ⇌ ADP + UTP  (cytosol)
   Genes: adk or ndk

100. Nucleoside triphosphate pyrophosphorylase (utp) (NTPP8), EC 3.6.1.8, 3.6.1.9
   H2O + UTP → H+ + Diphosphate + UMP  (cytosol)
   Genes: mazG or yhdE

101. Ribonucleoside-triphosphate reductase (UTP) (flavodoxin) (RNTR4c2)
   2 Flavodoxin reduced + 2 H+ + UTP → DUTP + 2 Flavodoxin semi oxidized + H2O  (cytosol)
   Genes: (fpr and fldA and nrdD and nrdG) or (fpr and fldB and nrdD and nrdG) or (fldA and nrdD) or (fldB and nrdD)

102. Nicotinate-nucleotide adenylyltransferase (NNATr), EC 2.7.7.1, 2.7.7.18
   ATP + H+ + Nicotinate D-ribonucleotide ⇌ Deamino-NAD+ + Diphosphate  (cytosol)
   Genes: nadD

103. 5'-nucleotidase (XMP) (NTD10pp), EC 3.1.3.5
   H2O + Xanthosine 5'-phosphate → Phosphate + Xanthosine  (periplasm)
   Genes: aphA or ushA

104. 5'-nucleotidase (IMP) (NTD11pp), EC 3.1.3.5, 3.1.3.99
   H2O + IMP → Inosine + Phosphate  (periplasm)
   Genes: ushA or aphA

105. 5'-nucleotidase (dIMP) (periplasm) (NTD12pp)
   DIMP + H2O → Deoxyinosine + Phosphate  (periplasm)
   Genes: ushA or aphA

106. 5'-nucleotidase (dUMP) (NTD1pp), EC 3.1.3.5, 3.1.3.89
   DUMP + H2O → Deoxyuridine + Phosphate  (periplasm)
   Genes: ushA or aphA

107. 5'-nucleotidase (UMP) (NTD2pp), EC 3.1.3.5
   H2O + UMP → Phosphate + Uridine  (periplasm)
   Genes: aphA or ushA or phoA

108. 5'-nucleotidase (dCMP) (NTD3pp), EC 3.1.3.5, 3.1.3.89
   DCMP + H2O → Deoxycytidine + Phosphate  (periplasm)
   Genes: ushA or aphA

109. 5'-nucleotidase (CMP) (NTD4), EC 3.1.3.5, 3.1.3.91
   CMP + H2O → Cytidine + Phosphate  (cytosol)
   Genes: umpG or umpH

110. Cytidine deaminase (CYTD), EC 3.5.4.5
   Cytidine + H2O + H+ → Ammonium + Uridine  (cytosol)
   Genes: cdd

111. ATP:cytidine 5'-phosphotransferase (CYTDK1), EC 2.7.1.213, 2.7.1.48
   ATP + Cytidine → ADP + CMP + H+  (cytosol)
   Genes: udk

112. Cytidine kinase (GTP) (CYTDK2), EC 2.7.1.213, 2.7.1.48
   Cytidine + GTP → CMP + GDP + H+  (cytosol)
   Genes: udk

113. 5'-nucleotidase (CMP) (NTD4pp), EC 3.1.3.5, 3.1.3.91
   CMP + H2O → Cytidine + Phosphate  (periplasm)
   Genes: ushA or aphA or phoA

114. 5'-nucleotidase (dTMP) (NTD5pp), EC 3.1.3.35, 3.1.3.5, 3.1.3.89
   DTMP + H2O → Phosphate + Thymidine  (periplasm)
   Genes: aphA or ushA

115. 5'-nucleotidase (dAMP) (NTD6pp), EC 3.1.3.5, 3.1.3.89
   DAMP + H2O → Deoxyadenosine + Phosphate  (periplasm)
   Genes: ushA or aphA

116. 5'-nucleotidase (AMP) (NTD7), EC 3.1.3.5
   AMP + H2O → Adenosine + Phosphate  (cytosol)
   Genes: umpG or yfdR or yrfG or umpH

117. Adenosine deaminase (ADA), EC 3.5.4.4
   Adenosine + H2O + H+ → Inosine + Ammonium  (cytosol)
   Genes: add

118. Adenosine kinase (ADNK1), EC 2.7.1.20, 2.7.1.74
   Adenosine + ATP → ADP + AMP + H+  (cytosol)
   Genes: adk

119. 5'-nucleotidase (AMP) (NTD7pp), EC 3.1.3.5
   AMP + H2O → Adenosine + Phosphate  (periplasm)
   Genes: ushA or aphA or phoA

120. 5'-nucleotidase (dGMP) (NTD8pp), EC 3.1.3.5, 3.1.3.89
   DGMP + H2O → Deoxyguanosine + Phosphate  (periplasm)
   Genes: aphA or ushA

121. 5'-nucleotidase (GMP) (NTD9pp), EC 3.1.3.5
   GMP + H2O → Guanosine + Phosphate  (periplasm)
   Genes: ushA or aphA or phoA

122. Nucleoside-triphosphatase (GTP) (NTP3), EC 3.6.1.15, 3.6.1.5, 3.6.5.1
   GTP + H2O → GDP + H+ + Phosphate  (cytosol)
   Genes: rsgA or yjiA or hypB or argK or yeiR or selB or hflX

123. Nucleoside-triphosphatase (GTP) (periplasm) (NTP3pp), EC 3.6.1.15, 3.6.1.5, 3.6.5.1
   GTP + H2O → GDP + H+ + Phosphate  (periplasm)
   Genes: appA

124. Nucleoside triphosphate pyrophosphorylase (gtp) (NTPP2), EC 3.6.1.-, 3.6.1.8, 3.6.1.9
   GTP + H2O → GMP + H+ + Diphosphate  (cytosol)
   Genes: mutT or mazG

125. Nucleoside triphosphate pyrophosphorylase (atp) (NTPP6), EC 3.6.1.8, 3.6.1.9
   ATP + H2O → AMP + H+ + Diphosphate  (cytosol)
   Genes: mazG or ycaO

126. Nucleoside triphosphate tripolyhydrolase (NTPTP2)
   GTP + H2O → Guanosine + Inorganic triphosphate  (cytosol)
   Genes: dgt

127. Pyruvate kinase(2) (PYK2), EC 2.7.1.40
   H+ + Phosphoenolpyruvate + UDP → Pyruvate + UTP  (cytosol)
   Genes: pykA

128. Pyruvate kinase(3) (PYK3), EC 2.7.1.40
   GDP + H+ + Phosphoenolpyruvate → GTP + Pyruvate  (cytosol)
   Genes: pykA

129. Ribonucleoside-diphosphate reductase (ADP) (RNDR1), EC 1.17.4.1
   ADP + Reduced thioredoxin → DADP + H2O + Oxidized thioredoxin  (cytosol)
   Genes: (trxC and (nrdA and nrdB)) or (trxA and (nrdA and nrdB))

130. Deoxyadenylate kinase (DADK), EC 2.7.4.11, 2.7.4.13, 2.7.4.3
   ATP + DAMP ⇌ ADP + DADP  (cytosol)
   Genes: adk

131. Nucleoside-diphosphate kinase (ATP:dADP) (NDPK8), EC 2.7.4.6
   ATP + DADP ⇌ ADP + DATP  (cytosol)
   Genes: adk or ndk

132. DATP amine hydrolysis (spontaneous) (DATPHs)
   DATP + H2O + H+ → DITP(4-) + Ammonium  (cytosol)
   Genes: none (spontaneous)

133. Nucleoside-triphosphatase (dITP) (NTP11)
   DITP(4-) + H2O → DIDP; 2'-deoxyinosine-5'-diphosphate(3-) + H+ + Phosphate  (cytosol)
   Genes: yjjX

134. Nucleoside triphosphate pyrophosphorylase (ditp) (NTPP10), EC 3.6.1.-, 3.6.1.66
   DITP(4-) + H2O → DIMP + H+ + Diphosphate  (cytosol)
   Genes: rdgB

135. 5'-nucleotidase (dIMP) (NTD12)
   DIMP + H2O → Deoxyinosine + Phosphate  (cytosol)
   Genes: umpG or yfbR or yrfG or yfdR

136. Nucleoside triphosphate pyrophosphorylase (datp) (NTPP5), EC 3.6.1.19, 3.6.1.9
   DATP + H2O → DAMP + H+ + Diphosphate  (cytosol)
   Genes: nudB or mazG

137. 5'-nucleotidase (dAMP) (NTD6), EC 3.1.3.5, 3.1.3.89
   DAMP + H2O → Deoxyadenosine + Phosphate  (cytosol)
   Genes: umpG or yfbR or yfdR

138. Deoxyadenosine deaminase (DADA), EC 3.5.4.4
   Deoxyadenosine + H2O + H+ → Deoxyinosine + Ammonium  (cytosol)
   Genes: add

139. Ribonucleoside-diphosphate reductase (ADP) (glutaredoxin) (RNDR1b)
   ADP + Glutaredoxin (reduced) → DADP + Glutaredoxin (oxidized) + H2O  (cytosol)
   Genes: ((nrdE and nrdF) and grxB) or ((nrdE and nrdF) and grxC) or (grxA and (nrdE and nrdF)) or ((nrdE and nrdF) and grxD)

140. Ribonucleoside-diphosphate reductase (GDP) (RNDR2), EC 1.17.4.1
   GDP + Reduced thioredoxin → DGDP + H2O + Oxidized thioredoxin  (cytosol)
   Genes: (trxA and (nrdA and nrdB)) or (trxC and (nrdA and nrdB))

141. Deoxyguanylate kinase (dGMP:ATP) (DGK1), EC 2.7.4.12, 2.7.4.13, 2.7.4.8
   ATP + DGMP ⇌ ADP + DGDP  (cytosol)
   Genes: gmk

142. Nucleoside-diphosphate kinase (ATP:dGDP) (NDPK5), EC 2.7.4.6
   ATP + DGDP ⇌ ADP + DGTP  (cytosol)
   Genes: adk or ndk

143. Nucleoside triphosphate pyrophosphorylase (dgtp) (NTPP1), EC 3.6.1.-, 3.6.1.19, 3.6.1.9
   DGTP + H2O → DGMP + H+ + Diphosphate  (cytosol)
   Genes: mutT or mazG

144. 5'-nucleotidase (dGMP) (NTD8), EC 3.1.3.5, 3.1.3.89
   DGMP + H2O → Deoxyguanosine + Phosphate  (cytosol)
   Genes: umpG or yfbR or yrfG or yfdR

145. Nucleoside triphosphate tripolyhydrolase (NTPTP1), EC 3.1.5.1
   DGTP + H2O → Deoxyguanosine + Inorganic triphosphate  (cytosol)
   Genes: dgt

146. Ribonucleoside-diphosphate reductase (GDP) (glutaredoxin) (RNDR2b)
   GDP + Glutaredoxin (reduced) → DGDP + Glutaredoxin (oxidized) + H2O  (cytosol)
   Genes: (grxA and (nrdE and nrdF)) or ((nrdE and nrdF) and grxB) or ((nrdE and nrdF) and grxD) or ((nrdE and nrdF) and grxC)

147. Ribonucleoside-diphosphate reductase (UDP) (RNDR4), EC 1.17.4.1
   Reduced thioredoxin + UDP → DUDP + H2O + Oxidized thioredoxin  (cytosol)
   Genes: (trxA and (nrdA and nrdB)) or ((nrdA and nrdB) and trxC)

148. Ribonucleoside-diphosphate reductase (UDP) (glutaredoxin) (RNDR4b)
   Glutaredoxin (reduced) + UDP → DUDP + Glutaredoxin (oxidized) + H2O  (cytosol)
   Genes: (grxA and (nrdE and nrdF)) or ((nrdE and nrdF) and grxC) or ((nrdE and nrdF) and grxD) or ((nrdE and nrdF) and grxB)

149. Ribonucleoside-triphosphate reductase (ATP) (flavodoxin) (RNTR1c2)
   ATP + 2 Flavodoxin reduced + 2 H+ → DATP + 2 Flavodoxin semi oxidized + H2O  (cytosol)
   Genes: (fpr and fldA and nrdD and nrdG) or (fpr and fldB and nrdD and nrdG) or (fldA and nrdD) or (fldB and nrdD)

150. Ribonucleoside-triphosphate reductase (GTP) (flavodoxin) (RNTR2c2)
   2 Flavodoxin reduced + GTP + 2 H+ → DGTP + 2 Flavodoxin semi oxidized + H2O  (cytosol)
   Genes: (fpr and fldB and nrdD and nrdG) or (fldB and nrdD) or (fpr and fldA and nrdD and nrdG) or (fldA and nrdD)

Genes: cpdB, rutD, phoA, add, adeD, adk, cyaA, nudE, nudF, apt, ppnN, amn, apaH, lysU, yibQ, codA, cdd, udk, cmk, dcd, gmk, dgcM, dgcP, dgcZ, dgcT, dosC, tmk, preA, preT, tdk, deoA, deoD, dut, nudI, gsk, guaD, hpt, gpt, xdhA, xdhB, xdhC, rihC, pdeR, rutE, ydfG, nudJ, ndk, nadD, umpG, yjjG, yfbR, yfdR, aphA, ushA, yrfG, umpH, rsgA, yjjX, yjiA, hypB, argK, yeiR, selB, hflX, appA, mutT, mazG, rdgB, nudG, nudB, ycaO, yhdE, dgt, dosP, cpdA, rutC, ppnP, xapA, pykA, udp, rutF, rutA, trxC, nrdA, nrdB, trxA, nrdE, nrdF, grxB, grxC, grxA, grxD, fpr, fldA, nrdD, nrdG, fldB, thyA, pyrH, upp, rutB